valproate beta-oxidation in an organism or community that the file does not name
Subsystem of MAG1 (Sahak212/metabolic_models), a genome-scale metabolic model of an organism or community that the file does not name. It holds 20 reactions and 4 genes.

1. Succinyl-CoA:acetyl-CoA C-acyltransferase (rxn00598_c0), EC 2.3.1.16
   CoA + 3-Oxoadipyl-CoA → Acetyl-CoA + Succinyl-CoA  (cytosol)
   Genes: gnl_Prokka_MAG1_2_891687_890530
   KEGG R00829; MetaNetX MNXR94967

2. acetyl-CoA:propanoyl-CoA 2-C-acetyltransferase (rxn00676_c0), EC 2.3.1.16
   Acetyl-CoA + Propionyl-CoA ⇌ CoA + 2-Methylacetoacetyl-CoA  (cytosol)
   Genes: gnl_Prokka_MAG1_2_891687_890530
   KEGG R00927; MetaNetX MNXR95195

3. butanoyl-CoA:acetyl-CoA C-butanoyltransferase (rxn00874_c0), EC 2.3.1.16
   Acetyl-CoA + Butyryl-CoA ⇌ CoA + 3-Oxohexanoyl-CoA  (cytosol)
   Genes: gnl_Prokka_MAG1_2_891687_890530
   KEGG R01177; MetaNetX MNXR95196

4. Octanoyl-CoA:acetyl-CoA C-acyltransferase (rxn02680_c0), EC 2.3.1.16
   Acetyl-CoA + Octanoyl-CoA ⇌ CoA + 3-Oxodecanoyl-CoA  (cytosol)
   Genes: gnl_Prokka_MAG1_2_891687_890530
   KEGG R03778; MetaNetX MNXR95198

5. myristoyl-CoA:acetylCoA C-myristoyltransferase (rxn02804_c0), EC 2.3.1.16
   Acetyl-CoA + Myristoyl-CoA ⇌ CoA + 3-Oxopalmitoyl-CoA  (cytosol)
   Genes: gnl_Prokka_MAG1_2_891687_890530
   KEGG R03991; MetaNetX MNXR95203

6. Decanoyl-CoA:acetyl-CoA C-acyltransferase (rxn03243_c0), EC 2.3.1.16
   Acetyl-CoA + Decanoyl-CoA ⇌ CoA + 3-Oxododecanoyl-CoA  (cytosol)
   Genes: gnl_Prokka_MAG1_2_891687_890530
   KEGG R04742; MetaNetX MNXR95200

7. Hexanoyl-CoA:acetyl-CoA C-acyltransferase (rxn03248_c0), EC 2.3.1.16
   Acetyl-CoA + Hexanoyl-CoA ⇌ CoA + 3-Oxooctanoyl-CoA  (cytosol)
   Genes: gnl_Prokka_MAG1_2_891687_890530
   KEGG R04747; MetaNetX MNXR109092

8. rxn03796 (rxn03796_c0), EC 2.3.1.16
   CoA + Benzoyl acetyl-CoA ⇌ H+ + Acetyl-CoA + Benzoyl-CoA  (cytosol)
   Genes: gnl_Prokka_MAG1_2_891687_890530
   KEGG R05506; MetaNetX MNXR109642

9. Acyl-CoA:acetyl-CoA C-acyltransferase (rxn05831_c0), EC 2.3.1.16
   Acetyl-CoA + Acyl-CoA ⇌ CoA + 3-Oxoacyl-CoA  (cytosol)
   Genes: gnl_Prokka_MAG1_2_891687_890530
   KEGG R00391; MetaNetX MNXR100928

10. Lauroyl-CoA:acetyl-CoA C-acyltransferase (rxn06510_c0), EC 2.3.1.16
   Acetyl-CoA + Lauroyl-CoA ⇌ CoA + 3-Oxotetradecanoyl-CoA  (cytosol)
   Genes: gnl_Prokka_MAG1_2_891687_890530
   KEGG R03858; MetaNetX MNXR95201

11. rxn07681 (rxn07681_c0), EC 2.3.1.16
   Acetyl-CoA + OPC6-CoA ⇌ CoA + 3-Oxo-OPC8-CoA  (cytosol)
   Genes: gnl_Prokka_MAG1_2_891687_890530
   KEGG R07891; MetaNetX MNXR111474

12. rxn07685 (rxn07685_c0), EC 2.3.1.16
   Acetyl-CoA + OPC4-CoA ⇌ CoA + 3-Oxo-OPC6-CoA  (cytosol)
   Genes: gnl_Prokka_MAG1_2_891687_890530
   KEGG R07895; MetaNetX MNXR111478

13. rxn07689 (rxn07689_c0), EC 2.3.1.16
   Acetyl-CoA + (+)-7-Isojasmonic acid CoA ⇌ CoA + 3-Oxo-OPC4-CoA  (cytosol)
   Genes: gnl_Prokka_MAG1_2_891687_890530
   KEGG R07899; MetaNetX MNXR111482

14. rxn07727 (rxn07727_c0), EC 2.3.1.16
   Acetyl-CoA + (4Z,7Z,10Z,13Z,16Z,19Z)-Docosahexaenoyl-CoA ⇌ CoA + (6Z,9Z,12Z,15Z,18Z,21Z)-3-Oxotetracosahexa-6,9,12,15,18,21-enoyl-CoA  (cytosol)
   Genes: gnl_Prokka_MAG1_2_891687_890530
   KEGG R07937; MetaNetX MNXR111520

15. rxn07743 (rxn07743_c0), EC 2.3.1.16
   Acetyl-CoA + (4Z,7Z,10Z,13Z,16Z)-Docosapentaenoyl-CoA ⇌ CoA + (6Z,9Z,12Z,15Z,18Z)-3-Oxotetracosapenta-6,9,12,15,18-enoyl-CoA  (cytosol)
   Genes: gnl_Prokka_MAG1_2_891687_890530
   KEGG R07953; MetaNetX MNXR111536

16. 7-methyl-3-oxo-6-octenoyl-CoA:acetyl-CoA C-acyltransferase (rxn07880_c0), EC 2.3.1.16
   CoA + 7-Methyl-3-oxo-6-octenoyl-CoA ⇌ Acetyl-CoA + 5-Methylhex-4-enoyl-CoA  (cytosol)
   Genes: gnl_Prokka_MAG1_2_891687_890530
   KEGG R08091; MetaNetX MNXR111670

17. 3-methylcrotonyl-CoA:acetyl-CoA C-acyltransferase (rxn07884_c0), EC 2.3.1.16
   CoA + 5-Methyl-3-oxo-4-hexenoyl-CoA ⇌ H+ + Acetyl-CoA + Dimethylacryloyl-CoA  (cytosol)
   Genes: gnl_Prokka_MAG1_2_891687_890530
   KEGG R08095; MetaNetX MNXR111674

18. Butanoate:CoA ligase (AMP-forming) (rxn00873_c0), EC 6.2.1.2, 6.2.1.3
   ATP + CoA + Butyrate → H+ + AMP + PPi + Butyryl-CoA  (cytosol)
   Genes: gnl_Prokka_MAG1_2_134126_135658 or gnl_Prokka_MAG1_2_452931_451399 or gnl_Prokka_MAG1_2_1581717_1583207
   KEGG R01176; MetaNetX MNXR106852

19. acetyl-CoA C-acyltransferase, putative / 3-ketoacyl-CoA thiolase, putative (rxn03288_c0), EC 2.3.1.16
   CoA + 3alpha,7alpha-Dihydroxy-5beta-24-oxocholestanoyl-CoA → Propionyl-CoA + Chenodeoxyglycocholoyl-CoA  (cytosol)
   Genes: gnl_Prokka_MAG1_2_891687_890530

20. 3-ketoacyl-CoA thiolase (rxn08767_c0), EC 2.3.1.16
   CoA + 3-Oxostearoyl-CoA → H+ + Acetyl-CoA + Palmitoyl-CoA  (cytosol)
   Genes: gnl_Prokka_MAG1_2_891687_890530

Genes: gnl_Prokka_MAG1_2_891687_890530, gnl_Prokka_MAG1_2_134126_135658, gnl_Prokka_MAG1_2_452931_451399, gnl_Prokka_MAG1_2_1581717_1583207